A KEGG organism pathway
Organism: Corynebacterium pseudotuberculosis C231 (Prokaryotes > Bacteria > Actinomycetota > Corynebacterium)
Projected from a reference pathway through KEGG orthologs, so not all of it need apply to this organism.

[Reaction sequence 1]
Step 1: Tetrahydrofolate <=> 5,10-Methylenetetrahydrofolate. 5,10-Methylenetetrahydrofolate + Glycine + H2O <=> Tetrahydrofolate + L-Serine (R00945, EC 2.1.2.1). Catalysed by glycine hydroxymethyltransferase: CPC231_03660.
Step 2: 5,10-Methylenetetrahydrofolate <=> 5,10-Methenyltetrahydrofolate. 5,10-Methylenetetrahydrofolate + NADP+ <=> 5,10-Methenyltetrahydrofolate + NADPH (R01220, EC 1.5.1.5). Catalysed by methylenetetrahydrofolate dehydrogenase (NADP+) / methenyltetrahydrofolate cyclohydrolase: CPC231_02265.
Step 3: 5,10-Methenyltetrahydrofolate <=> 10-Formyltetrahydrofolate. 5,10-Methenyltetrahydrofolate + H2O <=> 10-Formyltetrahydrofolate + H+ (R01655, EC 3.5.4.9). Catalysed by methylenetetrahydrofolate dehydrogenase (NADP+) / methenyltetrahydrofolate cyclohydrolase: CPC231_02265.
Step 4: 10-Formyltetrahydrofolate <=> Tetrahydrofolate. Tetrahydrofolate + Formate + ATP <=> ADP + Orthophosphate + 10-Formyltetrahydrofolate (R00943, EC 6.3.4.3). Catalysed by formate--tetrahydrofolate ligase: CPC231_05260.

[Further reactions]
5-Methyltetrahydrofolate <=> Tetrahydrofolate. 5-Methyltetrahydrofolate + L-Homocysteine <=> Tetrahydrofolate + L-Methionine (R00946, EC 2.1.1.13). Catalysed by 5-methyltetrahydrofolate--homocysteine methyltransferase: metH (CPC231_05290).
Tetrahydrofolate <=> 5,10-Methylenetetrahydrofolate. [Protein]-S8-aminomethyldihydrolipoyllysine + Tetrahydrofolate <=> Dihydrolipoylprotein + 5,10-Methylenetetrahydrofolate + Ammonia (R04125, EC 2.1.2.10). Catalysed by glycine cleavage system T protein (aminomethyltransferase): gcvT (CPC231_07250).
5,10-Methylenetetrahydrofolate <=> Dihydrofolate. dUMP + 5,10-Methylenetetrahydrofolate <=> Dihydrofolate + dTMP (R02101, EC 2.1.1.45). Catalysed by thymidylate synthase: CPC231_03185.
Dihydrofolate <=> Tetrahydrofolate. Tetrahydrofolate + NAD+ <=> Dihydrofolate + NADH + H+ (R00936, EC 1.5.1.3). Catalysed by dihydrofolate reductase: CPC231_03180.
Dihydrofolate <=> Tetrahydrofolate. Tetrahydrofolate + NADP+ <=> Dihydrofolate + NADPH + H+ (R00939, EC 1.5.1.3). Catalysed by dihydrofolate reductase: CPC231_03180.
5,10-Methylenetetrahydrofolate <=> Tetrahydrofolate. 5,10-Methylenetetrahydrofolate + dUMP + NADPH + H+ <=> Tetrahydrofolate + dTMP + NADP+ (R06613, EC 2.1.1.148). Catalysed by thymidylate synthase (FAD): CPC231_06400.
5,10-Methylenetetrahydrofolate => 5-Methyltetrahydrofolate. 5-Methyltetrahydrofolate + NAD+ <=> 5,10-Methylenetetrahydrofolate + NADH + H+ (R07168, EC 1.5.1.54). Catalysed by methylenetetrahydrofolate reductase (NADH): CPC231_07100.
5,10-Methenyltetrahydrofolate => Folinic acid. Folinic acid <=> 5,10-Methenyltetrahydrofolate + H2O (R02300, EC 2.1.2.10). Catalysed by glycine cleavage system T protein (aminomethyltransferase): gcvT.
Folinic acid => 5,10-Methenyltetrahydrofolate. ATP + Folinic acid + H+ <=> ADP + Orthophosphate + 5,10-Methenyltetrahydrofolate (R02301, EC 6.3.3.2). Catalysed by 5-formyltetrahydrofolate cyclo-ligase: CPC231_03355.
5,10-Methenyltetrahydrofolate => Tetrahydrofolate. 5'-Phosphoribosylglycinamide + 5,10-Methenyltetrahydrofolate + H2O <=> 5'-Phosphoribosyl-N-formylglycinamide + Tetrahydrofolate (R04326, EC 2.1.2.2). Catalysed by phosphoribosylglycinamide formyltransferase 1: CPC231_03245.
10-Formyltetrahydrofolate => Tetrahydrofolate. L-Methionyl-tRNA + 10-Formyltetrahydrofolate <=> Tetrahydrofolate + N-Formylmethionyl-tRNA (R03940, EC 2.1.2.9). Catalysed by methionyl-tRNA formyltransferase: CPC231_05650.
10-Formyltetrahydrofolate <=> Tetrahydrofolate. 10-Formyltetrahydrofolate + 5'-Phosphoribosylglycinamide <=> Tetrahydrofolate + 5'-Phosphoribosyl-N-formylglycinamide (R04325, EC 2.1.2.2). Catalysed by phosphoribosylglycinamide formyltransferase 1: CPC231_03245.
10-Formyltetrahydrofolate <=> Tetrahydrofolate. 10-Formyltetrahydrofolate + 1-(5'-Phosphoribosyl)-5-amino-4-imidazolecarboxamide <=> Tetrahydrofolate + 1-(5'-Phosphoribosyl)-5-formamido-4-imidazolecarboxamide (R04560, EC 2.1.2.3). Catalysed by phosphoribosylaminoimidazolecarboxamide formyltransferase / IMP cyclohydrolase: purH (CPC231_03250).
Folate => Tetrahydrofolate. Tetrahydrofolate + 2 NAD+ <=> Folate + 2 NADH + 2 H+ (R00937, EC 1.5.1.3). Catalysed by dihydrofolate reductase: CPC231_03180.
Folate => Tetrahydrofolate. Tetrahydrofolate + 2 NADP+ <=> Folate + 2 NADPH + 2 H+ (R00940, EC 1.5.1.3). Catalysed by dihydrofolate reductase: CPC231_03180.
Folate <=> Dihydrofolate. Dihydrofolate + NAD+ <=> Folate + NADH + H+ (R02235, EC 1.5.1.3). Catalysed by dihydrofolate reductase: CPC231_03180.
Folate <=> Dihydrofolate. Dihydrofolate + NADP+ <=> Folate + NADPH + H+ (R02236, EC 1.5.1.3). Catalysed by dihydrofolate reductase: CPC231_03180.

Name of this pathway: One carbon pool by folate - Corynebacterium pseudotuberculosis C231
KEGG pathway cpq00670
Class: Metabolism > Metabolism of cofactors and vitamins

[Modules complete in this genome]
C1-unit interconversion, prokaryotes (M00140)
Betaine biosynthesis, choline => betaine (M00555)
Glycine cleavage system (M00621)
